One subsystem of The Consensus Genome-Scale Metabolic Model of Yeast (saranicolesousa/S4WC), a genome-scale metabolic model of Saccharomyces cerevisiae S288C: 8 reactions.

reaction | equation | compartment | EC | gene rule | PMID
1-phosphatidyl-1D-myo-inositol 3-phosphate (1-16:0, 2-16:1) transport, vacuolar membrane-Golgi membrane | 1-phosphatidyl-1D-myo-inositol 3-phosphate (1-16:0, 2-16:1) [vacuolar membrane] <-> 1-phosphatidyl-1D-myo-inositol 3-phosphate (1-16:0, 2-16:1) [Golgi membrane] | several | - | - | -
1-phosphatidyl-1D-myo-inositol 3-phosphate (1-16:1, 2-16:1) transport, vacuolar membrane-Golgi membrane | 1-phosphatidyl-1D-myo-inositol 3-phosphate (1-16:1, 2-16:1) [vacuolar membrane] <-> 1-phosphatidyl-1D-myo-inositol 3-phosphate (1-16:1, 2-16:1) [Golgi membrane] | several | - | - | -
1-phosphatidyl-1D-myo-inositol 3-phosphate (1-18:0, 2-16:1) transport, vacuolar membrane-Golgi membrane | 1-phosphatidyl-1D-myo-inositol 3-phosphate (1-18:0, 2-16:1) [vacuolar membrane] <-> 1-phosphatidyl-1D-myo-inositol 3-phosphate (1-18:0, 2-16:1) [Golgi membrane] | several | - | - | -
1-phosphatidyl-1D-myo-inositol 3-phosphate (1-18:1, 2-16:1) transport, vacuolar membrane-Golgi membrane | 1-phosphatidyl-1D-myo-inositol 3-phosphate (1-18:1, 2-16:1) [vacuolar membrane] <-> 1-phosphatidyl-1D-myo-inositol 3-phosphate (1-18:1, 2-16:1) [Golgi membrane] | several | - | - | -
1-phosphatidyl-1D-myo-inositol 3-phosphate (1-16:0, 2-18:1) transport, vacuolar membrane-Golgi membrane | 1-phosphatidyl-1D-myo-inositol 3-phosphate (1-16:0, 2-18:1) [vacuolar membrane] <-> 1-phosphatidyl-1D-myo-inositol 3-phosphate (1-16:0, 2-18:1) [Golgi membrane] | several | - | - | -
1-phosphatidyl-1D-myo-inositol 3-phosphate (1-16:1, 2-18:1) transport, vacuolar membrane-Golgi membrane | 1-phosphatidyl-1D-myo-inositol 3-phosphate (1-16:1, 2-18:1) [vacuolar membrane] <-> 1-phosphatidyl-1D-myo-inositol 3-phosphate (1-16:1, 2-18:1) [Golgi membrane] | several | - | - | -
1-phosphatidyl-1D-myo-inositol 3-phosphate (1-18:0, 2-18:1) transport, vacuolar membrane-Golgi membrane | 1-phosphatidyl-1D-myo-inositol 3-phosphate (1-18:0, 2-18:1) [vacuolar membrane] <-> 1-phosphatidyl-1D-myo-inositol 3-phosphate (1-18:0, 2-18:1) [Golgi membrane] | several | - | - | -
1-phosphatidyl-1D-myo-inositol 3-phosphate (1-18:1, 2-18:1) transport, vacuolar membrane-Golgi membrane | 1-phosphatidyl-1D-myo-inositol 3-phosphate (1-18:1, 2-18:1) [vacuolar membrane] <-> 1-phosphatidyl-1D-myo-inositol 3-phosphate (1-18:1, 2-18:1) [Golgi membrane] | several | - | - | -

Subsystem: Transport [vm, gm]